One subsystem of AGORA2 Escherichia coli PA45, a genome-scale metabolic model of Escherichia coli PA45, version 2.01: 12 reactions and 7 genes.

1. Cytosine Deaminase, EC 3.5.4.1
   cytosine + H2O + H+ → Ammonium + uracil  (cytosol)
   Genes: BD57_RS23005

2. Pyrimidine-Nucleoside Phosphorylase (Uracil), EC 2.4.2.2, 2.4.2.3
   phosphate + Uridine ⇌ alpha-D-Ribose 1-phosphate + uracil  (cytosol)
   Genes: BD57_RS02535

3. DUTP Diphosphatase, EC 3.6.1.-, 3.6.1.23, 3.6.1.9
   dUTP + H2O → dUMP + H+ + Diphosphate  (cytosol)
   Genes: BD57_RS03675

4. 5-Nucleotidase (dUMP), EC 3.1.3.5, 3.1.3.89
   dUMP + H2O → Deoxyuridine + phosphate  (cytosol)
   Genes: BD57_RS22285 or BD57_RS08165

5. 5-Methylcytosine aminohydrolase, EC 3.5.4.1
   5-Methylcytosine + H2O + H+ → Ammonium + Thymine  (cytosol)
   Genes: BD57_RS23005

6. Thymidine Phosphorylase, EC 2.4.2.2, 2.4.2.4
   phosphate + Thymidine ⇌ 2-Deoxy-D-ribose 1-phosphate + Thymine  (cytosol)
   Genes: BD57_RS24910

7. 5-Nucleotidase (UMP), EC 3.1.3.5
   H2O + UMP → phosphate + Uridine  (cytosol)
   Genes: BD57_RS22285

8. 5-Nucleotidase (dCMP), EC 3.1.3.5, 3.1.3.89
   dCMP + H2O → Deoxycytidine + phosphate  (cytosol)
   Genes: BD57_RS22285

9. Deoxycytidine Deaminase, EC 3.5.4.5
   Deoxycytidine + H2O + H+ → Deoxyuridine + Ammonium  (cytosol)
   Genes: BD57_RS10880

10. 5-Nucleotidase (CMP), EC 3.1.3.5, 3.1.3.91
   CMP + H2O → Cytidine + phosphate  (cytosol)
   Genes: BD57_RS22285

11. Cytidine Deaminase, EC 3.5.4.5
   Cytidine + H2O + H+ → Ammonium + Uridine  (cytosol)
   Genes: BD57_RS10880

12. 5-Nucleotidase (dTMP), EC 3.1.3.35, 3.1.3.5, 3.1.3.89
   dTMP + H2O → phosphate + Thymidine  (cytosol)
   Genes: BD57_RS22285

Genes: BD57_RS23005, BD57_RS10880, BD57_RS03675, BD57_RS22285, BD57_RS08165, BD57_RS02535, BD57_RS24910

Subsystem: Pyrimidine catabolism